A KEGG organism pathway
Organism: Diaphorobacter nitroreducens (Prokaryotes > Bacteria > Betaproteobacteria > Diaphorobacter)
Derived from the reference map by orthology, which does not show that the pathway is active here.

[Reaction sequence 1]
1. alpha-D-Glucose => alpha-D-Glucose 6-phosphate. ATP + alpha-D-Glucose <=> ADP + alpha-D-Glucose 6-phosphate (R01786, EC 2.7.1.2). Catalysed by glucokinase: BA022_12345.
2. alpha-D-Glucose 6-phosphate <=> D-Fructose 6-phosphate (R13199, EC 5.3.1.9). Catalysed by glucose-6-phosphate isomerase: BA022_11340.
3. D-Fructose 6-phosphate => D-Fructose 1,6-bisphosphate. ATP + D-Fructose 6-phosphate <=> ADP + D-Fructose 1,6-bisphosphate (R00756, EC 2.7.1.11). Catalysed by ATP-dependent phosphofructokinase / diphosphate-dependent phosphofructokinase: BA022_00685.
4. D-Fructose 1,6-bisphosphate <=> Glycerone phosphate + D-Glyceraldehyde 3-phosphate (R01068, EC 4.1.2.13). Catalysed by fructose-bisphosphate aldolase, class II: BA022_16070.
5. Glycerone phosphate <=> D-Glyceraldehyde 3-phosphate. D-Glyceraldehyde 3-phosphate <=> Glycerone phosphate (R01015, EC 5.3.1.1). Catalysed by triosephosphate isomerase (TIM): BA022_10440.
6. D-Glyceraldehyde 3-phosphate <=> 3-Phospho-D-glyceroyl phosphate. D-Glyceraldehyde 3-phosphate + Orthophosphate + NAD+ <=> 3-Phospho-D-glyceroyl phosphate + NADH + H+ (R01061, EC 1.2.1.12). Catalysed by glyceraldehyde 3-phosphate dehydrogenase (phosphorylating): BA022_16040.
7. 3-Phospho-D-glyceroyl phosphate <=> 3-Phospho-D-glycerate. ATP + 3-Phospho-D-glycerate <=> ADP + 3-Phospho-D-glyceroyl phosphate (R01512, EC 2.7.2.3). Catalysed by phosphoglycerate kinase: BA022_15380.
8. 3-Phospho-D-glycerate <=> 2-Phospho-D-glycerate. 2-Phospho-D-glycerate <=> 3-Phospho-D-glycerate (R01518, EC 5.4.2.11). Catalysed by 2,3-bisphosphoglycerate-dependent phosphoglycerate mutase: gpmA (BA022_18210); 2,3-bisphosphoglycerate-dependent phosphoglycerate mutase: BA022_12405.
9. 2-Phospho-D-glycerate <=> Phosphoenolpyruvate. 2-Phospho-D-glycerate <=> Phosphoenolpyruvate + H2O (R00658, EC 4.2.1.11). Catalysed by enolase 1/2/3: BA022_10225.
10. Phosphoenolpyruvate => Pyruvate. ATP + Pyruvate <=> ADP + Phosphoenolpyruvate (R00200, EC 2.7.1.40). Catalysed by pyruvate kinase: BA022_16065.

[Reaction sequence 2]
1. Acetyl-CoA + Oxaloacetate <=> Citrate. Citrate + CoA <=> Acetyl-CoA + H2O + Oxaloacetate (R00351, EC 2.3.3.1, 2.3.3.5). Catalysed by citrate synthase: BA022_02245; 2-methylcitrate synthase: BA022_02830.
2. Citrate => Isocitrate. Citrate <=> cis-Aconitate + H2O (R01325, EC 4.2.1.3). Catalysed by aconitate hydratase: acnA (BA022_09475); aconitate hydratase 2 / 2-methylisocitrate dehydratase: BA022_02300. Then: Isocitrate <=> cis-Aconitate + H2O (R01900, EC 4.2.1.3). Catalysed by aconitate hydratase: acnA; aconitate hydratase 2 / 2-methylisocitrate dehydratase: BA022_02300. Alternatively: Citrate <=> Isocitrate (R01324, EC 4.2.1.3). Catalysed by aconitate hydratase: acnA; aconitate hydratase 2 / 2-methylisocitrate dehydratase: BA022_02300.
3. Isocitrate => 2-Oxoglutarate. Isocitrate + NADP+ <=> Oxalosuccinate + NADPH + H+ (R01899, EC 1.1.1.42). Catalysed by isocitrate dehydrogenase: BA022_06235, BA022_06250. Then: Oxalosuccinate <=> 2-Oxoglutarate + CO2 (R00268, EC 1.1.1.42). Catalysed by isocitrate dehydrogenase: BA022_06235, BA022_06250. Alternatively: Isocitrate + NADP+ <=> 2-Oxoglutarate + CO2 + NADPH + H+ (R00267, EC 1.1.1.42). Catalysed by isocitrate dehydrogenase: BA022_06235, BA022_06250.
4. 2-Oxoglutarate + Enzyme N6-(lipoyl)lysine => [Dihydrolipoyllysine-residue succinyltransferase] S-succinyldihydrolipoyllysine. 2-Oxoglutarate + Thiamin diphosphate <=> 3-Carboxy-1-hydroxypropyl-ThPP + CO2 (R00621, EC 1.2.4.2). Catalysed by 2-oxoglutarate dehydrogenase E1 component: BA022_04035. Then: 3-Carboxy-1-hydroxypropyl-ThPP + Enzyme N6-(lipoyl)lysine <=> [Dihydrolipoyllysine-residue succinyltransferase] S-succinyldihydrolipoyllysine + Thiamin diphosphate (R03316, EC 1.2.4.2). Catalysed by 2-oxoglutarate dehydrogenase E1 component: BA022_04035. Alternatively: 2-Oxoglutarate + Enzyme N6-(lipoyl)lysine <=> [Dihydrolipoyllysine-residue succinyltransferase] S-succinyldihydrolipoyllysine + CO2 (R01700, EC 1.2.4.2). Catalysed by 2-oxoglutarate dehydrogenase E1 component: BA022_04035.
5. [Dihydrolipoyllysine-residue succinyltransferase] S-succinyldihydrolipoyllysine => Succinyl-CoA + Enzyme N6-(dihydrolipoyl)lysine. Succinyl-CoA + Enzyme N6-(dihydrolipoyl)lysine <=> CoA + [Dihydrolipoyllysine-residue succinyltransferase] S-succinyldihydrolipoyllysine (R02570, EC 2.3.1.61). Catalysed by 2-oxoglutarate dehydrogenase E2 component (dihydrolipoamide succinyltransferase): BA022_04040.
6. Enzyme N6-(dihydrolipoyl)lysine => Enzyme N6-(lipoyl)lysine. Enzyme N6-(dihydrolipoyl)lysine + NAD+ <=> Enzyme N6-(lipoyl)lysine + NADH + H+ (R07618, EC 1.8.1.4). Catalysed by dihydrolipoyl dehydrogenase: BA022_04045, BA022_05795, BA022_05955.
7. Succinyl-CoA <=> Succinate. ATP + Succinate + CoA <=> ADP + Orthophosphate + Succinyl-CoA (R00405, EC 6.2.1.5). Catalysed by succinyl-CoA synthetase alpha subunit: BA022_15430; succinyl-CoA synthetase beta subunit: BA022_15425. Alternatively: Succinyl-CoA + Acetate <=> Acetyl-CoA + Succinate (R10343, EC 2.8.3.18). Catalysed by succinyl-CoA:acetate CoA-transferase: BA022_14590.
8. Succinate <=> Fumarate. Quinone + Succinate <=> Hydroquinone + Fumarate (R02164, EC 1.3.5.1). Catalysed by succinate dehydrogenase flavoprotein subunit: BA022_02260; succinate dehydrogenase iron-sulfur subunit: BA022_02255; succinate dehydrogenase cytochrome b subunit: BA022_02270; succinate dehydrogenase membrane anchor subunit: BA022_02265.
9. Fumarate <=> (S)-Malate. (S)-Malate <=> Fumarate + H2O (R01082, EC 4.2.1.2). Catalysed by fumarate hydratase, class I: BA022_09925; fumarate hydratase, class II: BA022_09920.
10. (S)-Malate <=> Oxaloacetate. (S)-Malate + NAD+ <=> Oxaloacetate + NADH + H+ (R00342, EC 1.1.1.37). Catalysed by malate dehydrogenase: BA022_02280.

[Reaction sequence 3]
1. Oxaloacetate + Propanoyl-CoA <=> 2-Methylcitrate. 2-Methylcitrate + CoA <=> Propanoyl-CoA + Oxaloacetate + H2O (R00931, EC 2.3.3.5). Catalysed by 2-methylcitrate synthase: BA022_02830.
2. 2-Methylcitrate => 2-Methyl-trans-aconitate. 2-Methylcitrate <=> 2-Methyl-trans-aconitate + H2O (R11263, EC 4.2.1.117). Catalysed by 2-methylcitrate dehydratase (2-methyl-trans-aconitate forming): BA022_02825.
3. 2-Methyl-trans-aconitate <=> (Z)-But-2-ene-1,2,3-tricarboxylate (R11264, EC 5.3.3.-). Catalysed by 2-methylaconitate isomerase: BA022_02820.
4. (Z)-But-2-ene-1,2,3-tricarboxylate <=> (2S,3R)-3-Hydroxybutane-1,2,3-tricarboxylate. (2S,3R)-3-Hydroxybutane-1,2,3-tricarboxylate <=> (Z)-But-2-ene-1,2,3-tricarboxylate + H2O (R04425, EC 4.2.1.99). Catalysed by aconitate hydratase 2 / 2-methylisocitrate dehydratase: BA022_02300; aconitate hydratase A / 2-methylisocitrate dehydratase: acnA.
5. (2S,3R)-3-Hydroxybutane-1,2,3-tricarboxylate <=> Succinate. (2S,3R)-3-Hydroxybutane-1,2,3-tricarboxylate <=> Pyruvate + Succinate (R00409, EC 4.1.3.30). Catalysed by isocitrate/methylisocitrate lyase: BA022_06765.
6. Succinate <=> Fumarate. Reaction R02164 (BA022_02260, BA022_02255, BA022_02270, BA022_02265), as in step 8 of reaction sequence 2.
7. Fumarate <=> (S)-Malate. Reaction R01082 (BA022_09925, BA022_09920), as in step 9 of reaction sequence 2.
8. (S)-Malate <=> Oxaloacetate. Reaction R00342 (BA022_02280), as in step 10 of reaction sequence 2.

[Reaction sequence 4]
1. D-Fructose 6-phosphate + D-Glyceraldehyde 3-phosphate <=> D-Erythrose 4-phosphate + D-Xylulose 5-phosphate (R01067, EC 2.2.1.1). Catalysed by transketolase: BA022_16045.
2. D-Erythrose 4-phosphate + D-Fructose 6-phosphate <=> Sedoheptulose 7-phosphate + D-Glyceraldehyde 3-phosphate. Sedoheptulose 7-phosphate + D-Glyceraldehyde 3-phosphate <=> D-Erythrose 4-phosphate + D-Fructose 6-phosphate (R08575, EC 2.2.1.2). Catalysed by transaldolase: BA022_11345.
3. Sedoheptulose 7-phosphate + D-Glyceraldehyde 3-phosphate <=> D-Ribose 5-phosphate + D-Xylulose 5-phosphate (R01641, EC 2.2.1.1). Catalysed by transketolase: BA022_16045.
4. D-Xylulose 5-phosphate <=> D-Ribulose 5-phosphate. D-Ribulose 5-phosphate <=> D-Xylulose 5-phosphate (R01529, EC 5.1.3.1). Catalysed by ribulose-phosphate 3-epimerase: BA022_13150.
5. D-Ribulose 5-phosphate <=> D-Ribose 5-phosphate. D-Ribose 5-phosphate <=> D-Ribulose 5-phosphate (R01056, EC 5.3.1.6). Catalysed by ribose 5-phosphate isomerase A: BA022_05835.

[Reaction sequence 5]
1. Acetyl-CoA + Oxaloacetate <=> Citrate. Reaction R00351 (BA022_02245, BA022_02830), as in step 1 of reaction sequence 2.
2. Citrate => cis-Aconitate. Reaction R01325 (acnA, BA022_02300), as in step 2 of reaction sequence 2.
3. cis-Aconitate => Isocitrate. Reaction R01900 (acnA, BA022_02300), as in step 2 of reaction sequence 2.
4. Isocitrate => Glyoxylate. Isocitrate <=> Succinate + Glyoxylate (R00479, EC 4.1.3.1). Catalysed by isocitrate/methylisocitrate lyase: BA022_06765.
5. Acetyl-CoA + Glyoxylate <=> (S)-Malate. (S)-Malate + CoA <=> Acetyl-CoA + H2O + Glyoxylate (R00472, EC 2.3.3.9). Catalysed by malate synthase: BA022_13265.
6. (S)-Malate <=> Oxaloacetate. Reaction R00342 (BA022_02280), as in step 10 of reaction sequence 2.

[Reaction sequence 6]
1. Glycine + Lipoylprotein <=> [Protein]-S8-aminomethyldihydrolipoyllysine + CO2 (R03425, EC 1.4.4.2). Catalysed by glycine cleavage system P protein (glycine dehydrogenase): BA022_05400.
2. [Protein]-S8-aminomethyldihydrolipoyllysine + Tetrahydrofolate <=> Dihydrolipoylprotein + 5,10-Methylenetetrahydrofolate + Ammonia (R04125, EC 2.1.2.10). Catalysed by glycine cleavage system T protein (aminomethyltransferase): gcvT (BA022_05390).
3. Dihydrolipoylprotein => Lipoylprotein. Dihydrolipoylprotein + NAD+ <=> Lipoylprotein + NADH + H+ (R03815, EC 1.8.1.4). Catalysed by dihydrolipoyl dehydrogenase: BA022_04045, BA022_05795, BA022_05955.
4. From the substrate of step 2: Glycine + Tetrahydrofolate => Ammonia + 5,10-Methylenetetrahydrofolate. Glycine + Tetrahydrofolate + NAD+ <=> 5,10-Methylenetetrahydrofolate + Ammonia + CO2 + NADH + H+ (R01221, EC 1.4.1.27). Catalysed by glycine cleavage system P protein (glycine dehydrogenase): BA022_05400; dihydrolipoyl dehydrogenase: BA022_04045, BA022_05795, BA022_05955; glycine cleavage system T protein (aminomethyltransferase): gcvT; glycine cleavage system H protein: BA022_05395.

[Reaction sequence 7]
1. 3-Phospho-D-glycerate => 3-Phosphonooxypyruvate. 3-Phospho-D-glycerate + NAD+ <=> 3-Phosphonooxypyruvate + NADH + H+ (R01513, EC 1.1.1.95). Catalysed by D-3-phosphoglycerate dehydrogenase / 2-oxoglutarate reductase: BA022_05450, BA022_10765.
2. 3-Phosphonooxypyruvate => O-Phospho-L-serine. O-Phospho-L-serine + 2-Oxoglutarate <=> 3-Phosphonooxypyruvate + L-Glutamate (R04173, EC 2.6.1.52). Catalysed by phosphoserine aminotransferase: BA022_07015.
3. O-Phospho-L-serine => L-Serine. O-Phospho-L-serine + H2O <=> L-Serine + Orthophosphate (R00582, EC 3.1.3.3). Catalysed by phosphoserine phosphatase: BA022_01170.

[Reaction sequence 8]
1. L-Serine => O-Acetyl-L-serine. L-Serine + Acetyl-CoA <=> O-Acetyl-L-serine + CoA (R00586, EC 2.3.1.30). Catalysed by serine O-acetyltransferase: BA022_09970.
2. O-Acetyl-L-serine + Hydrogen sulfide => L-Cysteine. O-Acetyl-L-serine + Hydrogen sulfide <=> L-Cysteine + Acetate (R00897, EC 2.5.1.47). Catalysed by cysteine synthase: BA022_01400, BA022_17395.

[Reaction sequence 9 (genes listed for only part of it)]
1. CO2 + D-Ribulose 1,5-bisphosphate => 3-Phospho-D-glycerate. Reaction R00024. No gene is listed for this step.
2. 3-Phospho-D-glycerate <=> 3-Phospho-D-glyceroyl phosphate. Reaction R01512 (BA022_15380), as in step 7 of reaction sequence 1.
3. 3-Phospho-D-glyceroyl phosphate <=> D-Glyceraldehyde 3-phosphate. Reaction R01061 (BA022_16040), as in step 6 of reaction sequence 1.
4. D-Glyceraldehyde 3-phosphate <=> Glycerone phosphate. Reaction R01015 (BA022_10440), as in step 5 of reaction sequence 1.
5. D-Glyceraldehyde 3-phosphate + Glycerone phosphate <=> D-Fructose 1,6-bisphosphate. Reaction R01068 (BA022_16070), as in step 4 of reaction sequence 1.
6. D-Fructose 1,6-bisphosphate => D-Fructose 6-phosphate. D-Fructose 1,6-bisphosphate + H2O <=> D-Fructose 6-phosphate + Orthophosphate (R00762, EC 3.1.3.11). Catalysed by fructose-1,6-bisphosphatase I: BA022_02440.
7. D-Fructose 6-phosphate + D-Glyceraldehyde 3-phosphate <=> D-Erythrose 4-phosphate + D-Xylulose 5-phosphate. Reaction R01067 (BA022_16045), as in step 1 of reaction sequence 4.
8. D-Erythrose 4-phosphate + Glycerone phosphate => Sedoheptulose 1,7-bisphosphate. Sedoheptulose 1,7-bisphosphate <=> Glycerone phosphate + D-Erythrose 4-phosphate (R01829, EC 4.1.2.13). Catalysed by fructose-bisphosphate aldolase, class II: BA022_16070.
9. From the product of step 7: D-Erythrose 4-phosphate + D-Fructose 6-phosphate <=> Sedoheptulose 7-phosphate + D-Glyceraldehyde 3-phosphate. Reaction R08575 (BA022_11345), as in step 2 of reaction sequence 4.
10. From the product of step 8: Sedoheptulose 1,7-bisphosphate => Sedoheptulose 7-phosphate. Reaction R01845. No gene is listed for this step.
11. Sedoheptulose 7-phosphate + D-Glyceraldehyde 3-phosphate <=> D-Ribose 5-phosphate + D-Xylulose 5-phosphate. Reaction R01641 (BA022_16045), as in step 3 of reaction sequence 4.
12. D-Ribose 5-phosphate <=> D-Ribulose 5-phosphate. Reaction R01056 (BA022_05835), as in step 5 of reaction sequence 4.
13. From the product of step 11: D-Xylulose 5-phosphate <=> D-Ribulose 5-phosphate. Reaction R01529 (BA022_13150), as in step 4 of reaction sequence 4.
14. D-Ribulose 5-phosphate => D-Ribulose 1,5-bisphosphate. Reaction R01523. No gene is listed for this step.

[Reaction sequence 10 (genes listed for only part of it)]
1. beta-D-Glucose 6-phosphate => D-Glucono-1,5-lactone 6-phosphate. beta-D-Glucose 6-phosphate + NADP+ <=> D-Glucono-1,5-lactone 6-phosphate + NADPH + H+ (R02736, EC 1.1.1.363, 1.1.1.49). Catalysed by glucose-6-phosphate 1-dehydrogenase: BA022_11350. Alternatively: beta-D-Glucose 6-phosphate + NAD+ <=> D-Glucono-1,5-lactone 6-phosphate + NADH + H+ (R10907, EC 1.1.1.363). Catalysed by glucose-6-phosphate 1-dehydrogenase: BA022_11350.
2. D-Glucono-1,5-lactone 6-phosphate => 6-Phospho-D-gluconate. Reaction R02035. No gene is listed for this step.
3. 6-Phospho-D-gluconate => D-Ribulose 5-phosphate. Reaction R01528 or R10221. No gene is listed for this step.
4. D-Ribulose 5-phosphate <=> D-Xylulose 5-phosphate. Reaction R01529 (BA022_13150), as in step 4 of reaction sequence 4.
5. From the product of step 3: D-Ribulose 5-phosphate <=> D-Ribose 5-phosphate. Reaction R01056 (BA022_05835), as in step 5 of reaction sequence 4.
6. D-Ribose 5-phosphate + D-Xylulose 5-phosphate <=> Sedoheptulose 7-phosphate + D-Glyceraldehyde 3-phosphate. Reaction R01641 (BA022_16045), as in step 3 of reaction sequence 4.
7. Sedoheptulose 7-phosphate + D-Glyceraldehyde 3-phosphate <=> D-Erythrose 4-phosphate + D-Fructose 6-phosphate. Reaction R08575 (BA022_11345), as in step 2 of reaction sequence 4.
8. D-Erythrose 4-phosphate + D-Xylulose 5-phosphate <=> D-Fructose 6-phosphate + D-Glyceraldehyde 3-phosphate. Reaction R01067 (BA022_16045), as in step 1 of reaction sequence 4.
9. D-Fructose 6-phosphate <=> alpha-D-Glucose 6-phosphate. Reaction R13199 (BA022_11340), as in step 2 of reaction sequence 1.
10. alpha-D-Glucose 6-phosphate <=> beta-D-Glucose 6-phosphate (R02739, EC 5.3.1.9). Catalysed by glucose-6-phosphate isomerase: BA022_11340.

[Reaction sequence 11 (genes listed for only part of it)]
1. Glycine => L-Serine. 5,10-Methylenetetrahydrofolate + Glycine + H2O <=> Tetrahydrofolate + L-Serine (R00945, EC 2.1.2.1). Catalysed by glycine hydroxymethyltransferase: glyA (BA022_03000).
2. L-Serine => Hydroxypyruvate. L-Serine + Glyoxylate <=> Hydroxypyruvate + Glycine (R00588, EC 2.6.1.45). Catalysed by alanine-glyoxylate transaminase / serine-glyoxylate transaminase / serine-pyruvate transaminase: BA022_12840.
3. Hydroxypyruvate => D-Glycerate. Reaction R01388. No gene is listed for this step.
4. D-Glycerate => 2-Phospho-D-glycerate. D-Glycerate + ATP <=> 2-Phospho-D-glycerate + ADP (R08572, EC 2.7.1.165). Catalysed by glycerate 2-kinase: BA022_09590.
5. 2-Phospho-D-glycerate <=> Phosphoenolpyruvate. Reaction R00658 (BA022_10225), as in step 9 of reaction sequence 1.
6. Phosphoenolpyruvate => Oxaloacetate. Orthophosphate + Oxaloacetate <=> H2O + Phosphoenolpyruvate + CO2 (R00345, EC 4.1.1.31). Catalysed by phosphoenolpyruvate carboxylase: BA022_01815.
7. Oxaloacetate <=> (S)-Malate. Reaction R00342 (BA022_02280), as in step 10 of reaction sequence 2.
8. (S)-Malate => L-Malyl-CoA. Reaction R01256. No gene is listed for this step.
9. L-Malyl-CoA <=> Glyoxylate. Reaction R00473. No gene is listed for this step.
10. Glyoxylate => Glycine. Reaction R00588 (BA022_12840), as in step 2 of reaction sequence 11.

[Reaction sequence 12 (genes listed for only part of it)]
1. D-Ribulose 1,5-bisphosphate => 2-Phosphoglycolate + 3-Phospho-D-glycerate. Reaction R03140. No gene is listed for this step.
2. 2-Phosphoglycolate => Glycolate. Reaction R01334. No gene is listed for this step.
3. Glycolate + Oxygen => Glyoxylate + Hydrogen peroxide. Reaction R00475. No gene is listed for this step.
4. Hydrogen peroxide => Oxygen. 2 Hydrogen peroxide <=> Oxygen + 2 H2O (R00009, EC 1.11.1.6). Catalysed by catalase: BA022_00440, BA022_05300.
5. From the product of step 3: Glyoxylate + L-Glutamate => 2-Oxoglutarate + Glycine. Glycine + 2-Oxoglutarate <=> Glyoxylate + L-Glutamate (R00372, EC 2.6.1.44). Catalysed by alanine-glyoxylate transaminase / serine-glyoxylate transaminase / serine-pyruvate transaminase: BA022_12840.
- Alternative to step 5: Glyoxylate => Glycine. L-Alanine + Glyoxylate <=> Pyruvate + Glycine (R00369, EC 2.6.1.44). Catalysed by alanine-glyoxylate transaminase / serine-glyoxylate transaminase / serine-pyruvate transaminase: BA022_12840.
6. Glycine => L-Serine. Reaction R00945 (glyA), as in step 1 of reaction sequence 11.
7. L-Serine + Glyoxylate => Hydroxypyruvate + Glycine. Reaction R00588 (BA022_12840), as in step 2 of reaction sequence 11.
8. Hydroxypyruvate => D-Glycerate. Reaction R01388 or R01392. No gene is listed for this step.
9. D-Glycerate => 3-Phospho-D-glycerate. Reaction R01514. No gene is listed for this step.
10. From the product of step 7: Glycine => Ammonia. Reaction R01221 (BA022_05400, BA022_04045, BA022_05795, BA022_05955, gcvT, BA022_05395), as in step 4 of reaction sequence 6.

[Reaction sequence 13 (genes listed for only part of it)]
1. beta-D-Glucose 6-phosphate => D-Glucono-1,5-lactone 6-phosphate. Reaction R02736 (BA022_11350), as in step 1 of reaction sequence 10.
2. D-Glucono-1,5-lactone 6-phosphate => 6-Phospho-D-gluconate. Reaction R02035. No gene is listed for this step.
3. 6-Phospho-D-gluconate => 2-Dehydro-3-deoxy-6-phospho-D-gluconate. 6-Phospho-D-gluconate <=> 2-Dehydro-3-deoxy-6-phospho-D-gluconate + H2O (R02036, EC 4.2.1.12). Catalysed by phosphogluconate dehydratase: BA022_04205.
4. 2-Dehydro-3-deoxy-6-phospho-D-gluconate <=> D-Glyceraldehyde 3-phosphate + Pyruvate (R05605, EC 4.1.2.14). Catalysed by 2-dehydro-3-deoxyphosphogluconate aldolase / (4S)-4-hydroxy-2-oxoglutarate aldolase: BA022_04210.

[Reaction sequence 14 (genes listed for only part of it)]
1. Propanoyl-CoA => (S)-Methylmalonyl-CoA. ATP + Propanoyl-CoA + HCO3- <=> ADP + Orthophosphate + (S)-Methylmalonyl-CoA (R01859, EC 6.4.1.3). Catalysed by propionyl-CoA carboxylase alpha subunit: BA022_04840; propionyl-CoA carboxylase beta subunit: BA022_04850.
2. (S)-Methylmalonyl-CoA => (R)-Methylmalonyl-CoA. Reaction R02765. No gene is listed for this step.
3. (R)-Methylmalonyl-CoA <=> Succinyl-CoA (R00833, EC 5.4.99.2). Catalysed by methylmalonyl-CoA mutase: BA022_04860.

[Further reactions]
- Acetyl-CoA => Malonyl-CoA. ATP + Acetyl-CoA + HCO3- <=> ADP + Orthophosphate + Malonyl-CoA (R00742, EC 6.4.1.2). Catalysed by acetyl-CoA carboxylase, biotin carboxylase subunit: BA022_15275, BA022_17680; acetyl-CoA carboxylase carboxyl transferase subunit alpha: BA022_02775; acetyl-CoA carboxylase carboxyl transferase subunit beta: BA022_00790; acetyl-CoA carboxylase biotin carboxyl carrier protein: BA022_17675.
- 3-Methylfumaryl-CoA => (3S)-Citramalyl-CoA. 3-Methylfumaryl-CoA + H2O <=> (3S)-Citramalyl-CoA (R09282, EC 4.2.1.153). Catalysed by 3-methylfumaryl-CoA hydratase: BA022_14250.
- (S)-3-Hydroxybutanoyl-CoA <=> Acetoacetyl-CoA. (S)-3-Hydroxybutanoyl-CoA + NAD+ <=> Acetoacetyl-CoA + NADH + H+ (R01975, EC 1.1.1.35). Catalysed by 3-hydroxyacyl-CoA dehydrogenase: BA022_03905; 3-hydroxyacyl-CoA dehydrogenase: BA022_03115, BA022_12005, BA022_17315.
- Acetoacetyl-CoA <=> Acetyl-CoA. 2 Acetyl-CoA <=> CoA + Acetoacetyl-CoA (R00238, EC 2.3.1.16, 2.3.1.9). Catalysed by acetyl-CoA C-acetyltransferase: BA022_03120, BA022_03785, BA022_05425, BA022_05680, BA022_06335, BA022_14225, BA022_14740, BA022_17130, BA022_17320.
- Pyruvate => Phosphoenolpyruvate. ATP + Pyruvate + H2O <=> AMP + Phosphoenolpyruvate + Orthophosphate (R00199, EC 2.7.9.2). Catalysed by pyruvate, water dikinase: BA022_01865.
- Acetoacetyl-CoA <=> (R)-3-Hydroxybutanoyl-CoA. (R)-3-Hydroxybutanoyl-CoA + NADP+ <=> Acetoacetyl-CoA + NADPH + H+ (R01977, EC 1.1.1.36). Catalysed by acetoacetyl-CoA reductase: BA022_03780, BA022_04090.
- Acetate <=> Acetyl phosphate. ATP + Acetate <=> ADP + Acetyl phosphate (R00315, EC 2.7.2.1). Catalysed by acetate kinase: BA022_03805.
- Acetate => Acetyl-CoA. ATP + Acetate + CoA <=> AMP + Diphosphate + Acetyl-CoA (R00235, EC 6.2.1.1). Catalysed by acetyl-CoA synthetase: BA022_09880.
- 10-Formyltetrahydrofolate => 5,10-Methenyltetrahydrofolate. 5,10-Methenyltetrahydrofolate + H2O <=> 10-Formyltetrahydrofolate + H+ (R01655, EC 3.5.4.9). Catalysed by methylenetetrahydrofolate dehydrogenase (NADP+) / methenyltetrahydrofolate cyclohydrolase: BA022_05820.
- 5,10-Methenyltetrahydrofolate => 5,10-Methylenetetrahydrofolate. 5,10-Methylenetetrahydrofolate + NADP+ <=> 5,10-Methenyltetrahydrofolate + NADPH (R01220, EC 1.5.1.5). Catalysed by methylenetetrahydrofolate dehydrogenase (NADP+) / methenyltetrahydrofolate cyclohydrolase: BA022_05820.
- 5,10-Methylenetetrahydrofolate => 5-Methyltetrahydrofolate. 5-Methyltetrahydrofolate + NAD+ <=> 5,10-Methylenetetrahydrofolate + NADH + H+ (R07168, EC 1.5.1.54). Catalysed by methylenetetrahydrofolate reductase (NADH): BA022_11875.
- Propanoyl-CoA => Propenoyl-CoA. Electron-transferring flavoprotein + Propanoyl-CoA <=> Reduced electron-transferring flavoprotein + Propenoyl-CoA (R04432, EC 1.3.8.1). Catalysed by butyryl-CoA dehydrogenase: BA022_17140.
- 3-Oxopropanoate => Acetyl-CoA. 3-Oxopropanoate + CoA + NAD+ <=> Acetyl-CoA + CO2 + NADH + H+ (R00705, EC 1.2.1.18, 1.2.1.27). Catalysed by malonate-semialdehyde dehydrogenase (acetylating) / methylmalonate-semialdehyde dehydrogenase: BA022_05035, BA022_15120.
- 3-Oxopropanoate => Acetyl-CoA. 3-Oxopropanoate + CoA + NADP+ <=> Acetyl-CoA + CO2 + NADPH + H+ (R00706, EC 1.2.1.18). Catalysed by malonate-semialdehyde dehydrogenase (acetylating) / methylmalonate-semialdehyde dehydrogenase: BA022_05035, BA022_15120.
- (S)-Malate <=> Pyruvate + CO2. (S)-Malate + NADP+ <=> Pyruvate + CO2 + NADPH + H+ (R00216, EC 1.1.1.40). Catalysed by malate dehydrogenase (oxaloacetate-decarboxylating)(NADP+): BA022_09635, BA022_15075.
- D-Ribose 5-phosphate <=> 5-Phospho-alpha-D-ribose 1-diphosphate. ATP + D-Ribose 5-phosphate <=> AMP + 5-Phospho-alpha-D-ribose 1-diphosphate (R01049, EC 2.7.6.1). Catalysed by ribose-phosphate pyrophosphokinase: BA022_10610.
- 2-Oxoglutarate <=> L-Glutamate. L-Glutamate + NADP+ + H2O <=> 2-Oxoglutarate + Ammonia + NADPH + H+ (R00248, EC 1.4.1.3). Catalysed by glutamate dehydrogenase (NAD(P)+): BA022_14170.
- D-Glyceraldehyde => D-Glycerate. D-Glyceraldehyde + H2O + Oxidized ferredoxin <=> D-Glycerate + H+ + Reduced ferredoxin (R08571, EC 1.2.7.5). Catalysed by aldehyde:ferredoxin oxidoreductase: BA022_16125.
- Pyruvate => Acetyl-CoA. Pyruvate + CoA + NAD+ <=> Acetyl-CoA + CO2 + NADH + H+ (R00209, EC 1.2.1.104). Catalysed by pyruvate dehydrogenase E1 component: BA022_02735, BA022_05805; dihydrolipoyl dehydrogenase: BA022_04045, BA022_05795, BA022_05955; pyruvate dehydrogenase E2 component (dihydrolipoyllysine-residue acetyltransferase): BA022_05800.
- Succinate semialdehyde <=> 4-Hydroxybutanoic acid. 4-Hydroxybutanoic acid + NAD+ <=> Succinate semialdehyde + NADH + H+ (R01644, EC 1.1.1.61). Catalysed by 4-hydroxybutyrate dehydrogenase: BA022_03250.
- Butanoyl-CoA => Crotonoyl-CoA. Butanoyl-CoA + FAD <=> FADH2 + Crotonoyl-CoA (R01175, EC 1.3.8.1). Catalysed by butyryl-CoA dehydrogenase: BA022_17140.
- (S)-3-Hydroxybutanoyl-CoA <=> Acetoacetyl-CoA. (S)-3-Hydroxybutanoyl-CoA + NADP+ <=> Acetoacetyl-CoA + NADPH + H+ (R01976, EC 1.1.1.157). Catalysed by 3-hydroxybutyryl-CoA dehydrogenase: BA022_03530, BA022_03820, BA022_03905, BA022_12535.
- 2-Oxoglutarate => Succinyl-CoA. 2-Oxoglutarate + CoA + NAD+ <=> Succinyl-CoA + CO2 + NADH + H+ (R08549, EC 1.2.1.105). Catalysed by 2-oxoglutarate dehydrogenase E1 component: BA022_04035; dihydrolipoyl dehydrogenase: BA022_04045, BA022_05795, BA022_05955; 2-oxoglutarate dehydrogenase E2 component (dihydrolipoamide succinyltransferase): BA022_04040.
- alpha-D-Glucose 6-phosphate <=> beta-D-Fructose 6-phosphate (R02740, EC 5.3.1.9). Catalysed by glucose-6-phosphate isomerase: BA022_11340.
- L-Serine => Ammonia + Pyruvate. L-Serine <=> Pyruvate + Ammonia (R00220, EC 4.3.1.17, 4.3.1.19). Catalysed by L-serine dehydratase: BA022_14375; threonine dehydratase: BA022_11425, BA022_14440, BA022_16775.
- Formate => CO2. Formate + NAD+ <=> H+ + CO2 + NADH (R00519, EC 1.17.1.9). Catalysed by formate dehydrogenase major subunit: BA022_18370, BA022_18400; formate dehydrogenase iron-sulfur subunit: BA022_18405; formate dehydrogenase subunit gamma: BA022_18415; formate dehydrogenase beta subunit: BA022_18365.
- D-Gluconic acid => 6-Phospho-D-gluconate. ATP + D-Gluconic acid <=> ADP + 6-Phospho-D-gluconate (R01737, EC 2.7.1.12). Catalysed by gluconokinase: BA022_04185.
- Formaldehyde => Formate. S-Formylglutathione + H2O <=> Formate + Glutathione (R00527, EC 3.1.2.12). Catalysed by S-formylglutathione hydrolase: BA022_02230.
- Formaldehyde => Formate. S-(Hydroxymethyl)glutathione + NAD+ <=> S-Formylglutathione + NADH + H+ (R06983, EC 1.1.1.284). Catalysed by S-(hydroxymethyl)glutathione dehydrogenase / alcohol dehydrogenase: BA022_02235.
- D-Glucono-1,5-lactone => D-Gluconic acid. D-Glucono-1,5-lactone + H2O <=> D-Gluconic acid (R01519, EC 3.1.1.17). Catalysed by gluconolactonase: BA022_05095.

The pathway described above: Carbon metabolism - Diaphorobacter nitroreducens
KEGG pathway dpy01200
Class: Pathway map

[Modules complete in this genome]
- Serine biosynthesis, glycerate-3P => serine (M00020)
- Cysteine biosynthesis, serine => cysteine (M00021)
- Citrate cycle, first carbon oxidation, oxaloacetate => 2-oxoglutarate (M00010)
- Citrate cycle, second carbon oxidation, 2-oxoglutarate => oxaloacetate (M00011)
- Glyoxylate cycle (M00012)
- Glycolysis, core module involving three-carbon compounds (M00002)
- PRPP biosynthesis, ribose-5P => PRPP (M00005)
- Glycolysis (Embden-Meyerhof pathway), glucose => pyruvate (M00001)
- Pentose phosphate pathway, non-oxidative phase, fructose-6P => ribose-5P (M00007)
- Citrate cycle (TCA cycle, Krebs cycle) (M00009)
- Glycine cleavage system (M00621)
- CAM (Crassulacean acid metabolism), dark (M00168)
- Pyruvate oxidation, pyruvate => acetyl-CoA (M00307)
- Methylcitrate cycle (M00982)
